One subsystem of Core_model_1_0_0_alpha (Subasree514/Flux_Simulations), a genome-scale metabolic model of an organism or community that the file does not name: 4 reactions.

1. 1.18.1.2-RXN:Ferredoxin--NADP(+) reductase
   NADP + H+ + 2 Reduced_ferredoxins ⇌ NADPH + 2 Oxidized_ferredoxins  (plastid)

2. RXN490-3650:NIL, EC 1.97.1.-
   Photon + Plastocyanin_Reduced + Oxidized_ferredoxins → Reduced_ferredoxins + Oxidized_Plastocyanins  (plastid)

3. PLASTOQUINOL--PLASTOCYANIN-REDUCTASE-RXN:Plastoquinol--plastocyanin reductase, EC 1.10.99.1
   PLASTOQUINOL_1 [plastid] + 2 H+ [plastid] + 2 Oxidized_Plastocyanins [plastid] → PLASTOQUINONE [plastid] + 4 H+ [thylakoid] + 2 Plastocyanin_Reduced [plastid]

4. PSII-RXN:NIL, EC 1.10.3.-
   2 PLASTOQUINONE [plastid] + 2 H2O [plastid] + 4 H+ [plastid] + 4 Photon [plastid] → 2 PLASTOQUINOL_1 [plastid] + OXYGEN-MOLECULE [plastid] + 4 H+ [thylakoid]

Subsystem: photosynthesis light reactions